One subsystem of iNaus (maureencarey/paradigm), a genome-scale metabolic model of an organism or community that the file does not name: 3 reactions and 1 gene.
The model file names no subsystems; reactions are grouped by the subsystem or pathway that their identifiers have in BiGG, VMH, KEGG or MetaCyc, so a group may be only a fragment of its pathway.

1. Phosphoglycerate kinase, flagellar, EC 2.7.2.3
   3-Phospho-D-glyceroyl phosphate + ADP → 3-Phospho-D-glycerate + ATP  (cytoplasm)
   Genes: NESG_01058

2. Phosphoglycerate kinase, chloroplast, EC 2.7.2.3
   3-Phospho-D-glyceroyl phosphate + ADP → 3-Phospho-D-glycerate + ATP  (cytoplasm)
   Genes: NESG_01058

3. Phosphoglycerate kinase, mitochondrial, EC 2.7.2.3
   3-Phospho-D-glyceroyl phosphate + ADP → 3-Phospho-D-glycerate + ATP  (cytoplasm)
   Genes: NESG_01058

Subsystem: Glycolysis / Gluconeogenesis;Carbon fixation